NAD metabolism in Helicobacter pylori F57
Subsystem of AGORA2 Helicobacter pylori F57, a genome-scale metabolic model of Helicobacter pylori F57, version 2.01. It holds 15 reactions and 13 genes.
Reactions are grouped by the subsystem they have in other AGORA2 strains.

1. L-aspartate oxidase, EC 1.4.3.16
   L-aspartate + Fumarate => proton + Iminoaspartate + Succinate  (cytoplasm)

2. quinolinate synthase, EC 4.1.99.-
   Dihydroxyacetone phosphate + Iminoaspartate => 2 Water + hydrogenphosphate + quinolinate(2-)  (cytoplasm)
   Genes: 866346.4.49.peg
   MetaNetX MNXR84092

3. Nicotinate-Nucleotide Diphosphorylase (Carboxylating), EC 2.4.2.19
   2 proton + 5-Phospho-alpha-D-ribose 1-diphosphate + quinolinate(2-) => Carbon dioxide + Nicotinate D-ribonucleotide + Diphosphate  (cytoplasm)
   Genes: 866346.4.50.peg
   Rhea 12736; KEGG R03348; MetaNetX MNXR101980

4. Nicotinate-Nucleotide Adenylyltransferase, EC 2.7.7.1, 2.7.7.18
   ATP + proton + Nicotinate D-ribonucleotide => Deamino-NAD+ + Diphosphate  (cytoplasm)
   Genes: 866346.4.1382_4.peg
   Rhea 22863; KEGG R03005; MetaNetX MNXR101978

5. NAD synthase (nh3), EC 6.3.1.5, 6.3.5.1
   ATP + Deamino-NAD+ + Ammonium => AMP + proton + Nicotinamide adenine dinucleotide + Diphosphate  (cytoplasm)
   Genes: 866346.4.407.peg
   Rhea 21191; KEGG R00189; MetaNetX MNXR101897

6. Deamino-NAD+ Nucleotidohydrolase, EC 3.6.1.9
   Deamino-NAD+ + Water <=> AMP + 2 proton + Nicotinate D-ribonucleotide  (cytoplasm)
   Genes: WP_000708935.1

7. Nicotinate-nucleotide dimethylbenzimidazole phosphoribosyltransferase, EC 2.4.2.21
   5,6-Dimethylbenzimidazole + Nicotinate D-ribonucleotide => N1-(5-Phospho-alpha-D-ribosyl)-5,6-dimethylbenzimidazole + proton + Nicotinate  (cytoplasm)
   MetaNetX MNXR3837

8. NAPRTase, EC 2.4.2.11
   proton + Nicotinate + 5-Phospho-alpha-D-ribose 1-diphosphate => Nicotinate D-ribonucleotide + Diphosphate  (cytoplasm)
   Genes: WP_000559467.1
   MetaNetX MNXR101910

9. nucleotide phosphatase, EC 2.4.2.1
   proton + Nicotinate + alpha-D-Ribose 1-phosphate <=> Nicotinate D-ribonucleoside + hydrogenphosphate  (cytoplasm)
   Genes: HPF57_RS05825 or WP_000725399.1 or WP_000187666.1 or WP_000922952.1
   MetaNetX MNXR3856

10. NAD diphosphatase, EC 3.6.1.22, 3.6.1.9
   Water + Nicotinamide adenine dinucleotide => AMP + 2 proton + NMN  (cytoplasm)
   Genes: WP_000708935.1

11. nicotinamide-nucleotide adenylyltransferase, EC 2.7.7.1, 2.7.7.18
   ATP + proton + NMN => Nicotinamide adenine dinucleotide + Diphosphate  (cytoplasm)
   Genes: HPF57_RS06640
   Rhea 21363; KEGG R00137; MetaNetX MNXR95841

12. NMN phosphatase, EC 3.1.3.2
   ADP + proton + NMN => ATP + N-Ribosylnicotinamide  (cytoplasm)
   Genes: HPF57_RS02065
   MetaNetX MNXR4644

13. Purine-Nucleoside Phosphorylase, EC 2.4.2.-, 2.4.2.1
   hydrogenphosphate + N-Ribosylnicotinamide <=> proton + Nicotinamide + alpha-D-Ribose 1-phosphate  (cytoplasm)
   Genes: HPF57_RS05825 or WP_000922952.1 or WP_000187666.1 or WP_000725399.1
   KEGG R02294; MetaNetX MNXR103048

14. NAD Kinase, EC 2.7.1.23
   ATP + Nicotinamide adenine dinucleotide => ADP + proton + Nicotinamide adenine dinucleotide phosphate  (cytoplasm)
   Genes: HPF57_RS07495
   Rhea 18632; KEGG R00104; MetaNetX MNXR101882

15. NAD kinase (dTTP), EC 2.7.1.23
   dTTP + Nicotinamide adenine dinucleotide => dTDP + proton + Nicotinamide adenine dinucleotide phosphate  (cytoplasm)
   Genes: HPF57_RS07495
   MetaNetX MNXR94325

Genes: WP_000708935.1, HPF57_RS07495, 866346.4.407.peg, WP_000559467.1, HPF57_RS06640, HPF57_RS02065, 866346.4.1382_4.peg, 866346.4.50.peg, HPF57_RS05825, WP_000725399.1, WP_000187666.1, WP_000922952.1, 866346.4.49.peg